One subsystem of 76123.5 (emmamglass/PATHGENN), a genome-scale metabolic model of Hoylesella enoeca: 20 reactions and 19 genes.
The model file names no subsystems; reactions are grouped by the subsystem or pathway that their identifiers have in BiGG, VMH, KEGG or MetaCyc, so a group may be only a fragment of its pathway.
Identifiers like peo:AS203_10025 are KEGG genes, often of other species, which seem to stand in for this genome's matching genes.

1. (R)-2-hydroxyacid:NAD+ oxidoreductase, EC 1.1.1.272, 1.1.1.337
   (2R)-3-Sulfolactate + NAD <=> 3-Sulfopyruvate + NADH + H+  (cytosol)
   Genes: peo:AS203_10025

2. L-Cysteate:2-oxoglutarate aminotransferase, EC 2.6.1.1
   L-Cysteate + 2-Oxoglutarate <=> L-Glutamate + 3-Sulfopyruvate  (cytosol)
   Genes: peo:AS203_04045

3. 2-keto-4-methylthiobutyrate transamination, EC 2.6.1.5, 2.6.1.57
   4-methylthio 2-oxobutyrate + L-Glutamate <=> 2-Oxoglutarate + L-Methionine  (cytosol)
   Genes: mdv:C5Q96_00430

4. 3-Sulfino-L-Alanine:2-Oxoglutarate Aminotransferase, EC 2.6.1.1
   3-Sulfinoalanine + 2-Oxoglutarate <=> 3-Sulfinopyruvate + L-Glutamate  (cytosol)
   Genes: peo:AS203_04045

5. CGT, EC 2.6.1.1, 2.6.1.3
   Mercaptopyruvate + L-Glutamate <=> 2-Oxoglutarate + L-Cysteine  (cytosol)
   Genes: peo:AS203_04045

6. L-Cysteine Hydrogen-Sulfide-Lyase (Deaminating; Pyruvate-Forming), EC 4.1.99.1, 4.4.1.1, 4.4.1.28
   H2O + L-Cysteine => H2S + NH3 + Pyruvate + H+  (cytosol)
   Genes: mvu:Metvu_0638 or peo:AS203_08995

7. L-Cystine L-Cysteine-Lyase (Deaminating), EC 4.4.1.1, 4.4.1.8
   L-Cystine + H2O <=> Thiocysteine + NH3 + Pyruvate  (cytosol)
   Genes: peo:AS203_08995

8. Cysteine Synthase, EC 2.5.1.47, 2.5.1.65
   H2S + O-Acetyl-L-serine => Acetate + L-Cysteine  (cytosol)
   Genes: pfla:Pflav_073950

9. O-Acetyl-L-Homoserine:Hydrogen Sulfide S-(3-Amino-3-Carboxypropyl)Transferase, EC 2.5.1.49, 4.2.99.10
   H2S + O-Acetyl-L-homoserine => Acetate + Homocysteine  (cytosol)
   Genes: peo:AS203_01370

10. 5-Methyltetrahydrofolate:L-homocysteine S-methyltransferase, EC 2.1.1.13
   5-Methyltetrahydrofolate + Homocysteine <=> L-Methionine + Tetrahydrofolate  (cytosol)
   Genes: daa:AKL17_2636

11. L-Methionine methanethiol-lyase (deaminating), EC 4.4.1.11
   H2O + L-Methionine => MTTL + NH3 + 2-Oxobutyrate  (cytosol)
   Genes: cbi:CLJ_B0032

12. Methionine Adenosyltransferase, EC 2.5.1.6
   H2O + ATP + L-Methionine => Phosphate + PPi + S-Adenosyl-L-methionine + H+  (cytosol)
   Genes: peo:AS203_12145 or peo:AS203_05555

13. DNA (cytosine-5-)-methyltransferase, EC 2.1.1.37
   DNA cytosine + S-Adenosyl-L-methionine <=> DNA 5-methylcytosine + S-Adenosyl-homocysteine + H+  (cytosol)
   Genes: peo:AS203_08180 or echg:FY206_05140 or ank:AnaeK_3948 or hpp:HPP12_0048

14. S-Adenosyl-L-homocysteine homocysteinylribohydrolase, EC 3.2.2.9
   H2O + S-Adenosyl-homocysteine <=> S-Ribosylhomocysteine + Adenine  (cytosol)
   Genes: peo:AS203_09220

15. 5'-methylthioadenosine nucleosidase, EC 3.2.2.16, 3.2.2.9
   5-Methylthioadenosine + H2O <=> 5-Methylthio-D-ribose + Adenine  (cytosol)
   Genes: peo:AS203_09220

16. S-(5-deoxy-D-ribos-5-yl)-L-homocysteine homocysteine-lyase[(4S)-4,5-dihydroxypentan-2,3-dione-forming], EC 4.4.1.21
   S-Ribosylhomocysteine => N-(3-Oxododecanoyl)homoserine lactone + Homocysteine  (cytosol)
   Genes: peo:AS203_09225

17. L-methionine:oxidized-thioredoxin S-oxidoreductase, EC 1.8.4.13, 1.8.4.14
   H2O + L-Methionine + trdox <=> L-Methionine S-oxide + trdrd  (cytosol)
   Genes: peo:AS203_03675

18. Homoserine O-Succinyltransferase, EC 2.3.1.46
   L-Homoserine + Succinyl-CoA => O-Succinyl-L-homoserine + CoA  (cytosol)
   Genes: peo:AS203_08870

19. Acetyl-CoA:L-homoserine O-acetyltransferase, EC 2.3.1.31
   Acetyl-CoA + L-Homoserine => O-Acetyl-L-homoserine + CoA  (cytosol)
   Genes: peo:AS203_08870

20. Beta-cystathionase, EC 4.4.1.8
   (2R)-2-azaniumyl-4-{[(2R)-2-azaniumyl-2-carboxylatoethyl]sulfanyl}butanoate + H2O => Homocysteine + NH3 + Pyruvate  (cytosol)
   Genes: peo:AS203_08995

Genes: peo:AS203_10025, mvu:Metvu_0638, peo:AS203_08995, peo:AS203_08870, peo:AS203_08180, echg:FY206_05140, ank:AnaeK_3948, hpp:HPP12_0048, pfla:Pflav_073950, daa:AKL17_2636, peo:AS203_09220, cbi:CLJ_B0032, peo:AS203_12145, peo:AS203_05555, mdv:C5Q96_00430, peo:AS203_01370, peo:AS203_04045, peo:AS203_03675, peo:AS203_09225

Subsystem: Cysteine and methionine metabolism